KBase model GCF_000020505.1: Pyrimidine metabolism
Organism: Chlorobaculum parvum NCIB 8327
46 reactions and 24 genes.
The model file names no subsystems; reactions are grouped by the subsystem or pathway that their identifiers have in BiGG, VMH, KEGG or MetaCyc, so a group may be only a fragment of its pathway.

1. ATP:CMP phosphotransferase (rxn00364_c0), EC 2.7.4.14, 2.7.4.25
   ATP + CMP + H+ <=> ADP + CDP  (cytosol)
   Genes: CPAR_RS08850

2. ATP:CDP phosphotransferase (rxn00409_c0), EC 2.7.4.6
   ATP + CDP <=> ADP + CTP  (cytosol)
   Genes: CPAR_RS01240

3. UTP:ammonia ligase(ADP-forming) (rxn00410_c0), EC 6.3.4.2
   ATP + NH3 + UTP <=> ADP + Phosphate + CTP + 2 H+  (cytosol)
   Genes: CPAR_RS00500

4. 2'-Deoxyuridine 5'-triphosphate:oxydized-thioredoxin 2'-oxidoreductase (rxn05235_c0), EC 1.17.4.2
   CTP + trdrd => H2O + dCTP + trdox  (cytosol)

5. ATP:dCDP phosphotransferase (rxn01673_c0), EC 2.7.4.6
   ATP + dCDP <=> ADP + dCTP  (cytosol)
   Genes: CPAR_RS01240

6. dCTP:cytidine 5'-phosphotransferase (rxn01705_c0), EC 2.7.1.48
   dCTP + Cytidine <=> CMP + H+ + dCDP  (cytosol)
   Genes: CPAR_RS00200 and CPAR_RS07900

7. ATP:dCMP phosphotransferase (rxn01219_c0), EC 2.7.4.14, 2.7.4.25
   ATP + H+ + dCMP <=> ADP + dCDP  (cytosol)
   Genes: CPAR_RS08850

8. dCTP:uridine 5'-phosphotransferase (rxn01674_c0), EC 2.7.1.48
   Uridine + dCTP <=> H+ + UMP + dCDP  (cytosol)
   Genes: CPAR_RS00200 and CPAR_RS07900

9. dATP:uridine 5'-phosphotransferase (rxn01129_c0), EC 2.7.1.48
   dATP + Uridine <=> H+ + UMP + dADP  (cytosol)
   Genes: CPAR_RS00200 and CPAR_RS07900

10. dTTP:uridine 5'-phosphotransferase (rxn01516_c0), EC 2.7.1.48
   Uridine + TTP <=> H+ + UMP + dTDP  (cytosol)
   Genes: CPAR_RS00200 and CPAR_RS07900

11. UTP:uridine 5'-phosphotransferase (rxn00712_c0), EC 2.7.1.48
   UTP + Uridine <=> UDP + H+ + UMP  (cytosol)
   Genes: CPAR_RS00200 and CPAR_RS07900

12. dGTP:uridine 5'-phosphotransferase (rxn01370_c0), EC 2.7.1.48
   dGTP + Uridine <=> H+ + UMP + dGDP  (cytosol)
   Genes: CPAR_RS00200 and CPAR_RS07900

13. GTP:uridine 5'-phosphotransferase (rxn00713_c0), EC 2.7.1.48
   GTP + Uridine <=> GDP + H+ + UMP  (cytosol)
   Genes: CPAR_RS00200 and CPAR_RS07900

14. ATP:uridine 5'-phosphotransferase (rxn00709_c0), EC 2.7.1.48
   ATP + Uridine <=> ADP + H+ + UMP  (cytosol)
   Genes: CPAR_RS00200 and CPAR_RS07900

15. dUTP:uridine 5'-phosphotransferase (rxn01679_c0), EC 2.7.1.48
   Uridine + dUTP <=> H+ + UMP + dUDP  (cytosol)
   Genes: CPAR_RS00200 and CPAR_RS07900

16. ITP:uridine 5'-phosphotransferase (rxn00715_c0), EC 2.7.1.48
   ITP + Uridine <=> H+ + IDP + UMP  (cytosol)
   Genes: CPAR_RS00200 and CPAR_RS07900

17. ITP:cytidine 5'-phosphotransferase (rxn00707_c0), EC 2.7.1.48
   ITP + Cytidine <=> CMP + H+ + IDP  (cytosol)
   Genes: CPAR_RS08850

18. UDP-glucose glucophosphohydrolase (rxn00212_c0), EC 3.6.1.45, 3.6.1.8, 3.6.1.9
   2 H+ + Glucose-1-phosphate + UMP => H2O + UDP-glucose  (cytosol)

19. dUTP:cytidine 5'-phosphotransferase (rxn01706_c0), EC 2.7.1.48
   dUTP + Cytidine <=> CMP + H+ + dUDP  (cytosol)
   Genes: CPAR_RS00200 and CPAR_RS07900

20. ATP:dUDP phosphotransferase (rxn01678_c0), EC 2.7.4.6
   ATP + dUDP <=> ADP + dUTP  (cytosol)
   Genes: CPAR_RS01240

21. dUTP nucleotidohydrolase (rxn01519_c0), EC 3.6.1.19, 3.6.1.23
   H2O + dUTP => PPi + 2 H+ + dUMP  (cytosol)
   Genes: CPAR_RS03830

22. 2'-Deoxyuridine 5'-monophosphate phosphohydrolase (rxn01521_c0), EC 3.1.3.5
   H2O + dUMP => Phosphate + Deoxyuridine  (cytosol)
   Genes: CPAR_RS02070

23. deoxyuridine:orthophosphate 2-deoxy-D-ribosyltransferase (rxn01799_c0), EC 2.4.2.1, 2.4.2.23, 2.4.2.3
   Phosphate + Deoxyuridine <=> Uracil + deoxyribose-1-phosphate  (cytosol)
   Genes: CPAR_RS08385 or CPAR_RS04460

24. Cytosine aminohydrolase (rxn00717_c0), EC 3.5.4.1
   H2O + H+ + Cytosine <=> NH3 + Uracil  (cytosol)
   Genes: CPAR_RS03095

25. uracil hydro-lyase (adding D-ribose 5-phosphate;pseudouridine-5'-phosphate-forming) (rxn00776_c0), EC 3.2.-.-, 4.2.1.70
   Uracil + ribose-5-phosphate => H2O + Pseudouridine 5'-phosphate  (cytosol)
   Genes: (CPAR_RS09075 and CPAR_RS06245) or (CPAR_RS02430 and CPAR_RS03705)

26. Uridine:phosphate alpha-D-ribosyltransferase (rxn01366_c0), EC 2.4.2.2, 2.4.2.3
   Phosphate + Uridine <=> Uracil + Ribose 1-phosphate  (cytosol)
   Genes: CPAR_RS04460

27. Cytidine:orthophosphate alpha-D-ribosyltransferase (rxn01648_c0), EC 2.4.2.2
   Phosphate + Cytidine <=> Cytosine + Ribose 1-phosphate  (cytosol)
   Genes: CPAR_RS04460

28. 5,10-Methylenetetrahydrofolate:dUMP C-methyltransferase (rxn01520_c0), EC 2.1.1.45
   5-10-Methylenetetrahydrofolate + dUMP => dTMP + Dihydrofolate  (cytosol)
   Genes: CPAR_RS01520

29. ATP:dTMP phosphotransferase (rxn01513_c0), EC 2.7.4.12, 2.7.4.13, 2.7.4.9
   ATP + H+ + dTMP <=> ADP + dTDP  (cytosol)
   Genes: CPAR_RS06745

30. dTTP:cytidine 5'-phosphotransferase (rxn01515_c0), EC 2.7.1.48
   TTP + Cytidine <=> CMP + H+ + dTDP  (cytosol)
   Genes: CPAR_RS00200 and CPAR_RS07900

31. ATP:dTDP phosphotransferase (rxn01512_c0), EC 2.7.4.6
   ATP + dTDP <=> ADP + TTP  (cytosol)
   Genes: CPAR_RS01240

32. dGTP:cytidine 5'-phosphotransferase (rxn01510_c0), EC 2.7.1.48
   dGTP + Cytidine <=> CMP + H+ + dGDP  (cytosol)
   Genes: CPAR_RS00200 and CPAR_RS07900

33. dATP:cytidine 5'-phosphotransferase (rxn01128_c0), EC 2.7.1.48
   dATP + Cytidine <=> CMP + H+ + dADP  (cytosol)
   Genes: CPAR_RS00200 and CPAR_RS07900

34. NADPH:oxidized-thioredoxin oxidoreductase (rxn05289_c0), EC 1.6.4.5, 1.8.1.9
   NADPH + H+ + trdox <=> NADP + trdrd  (cytosol)
   Genes: CPAR_RS08130 and CPAR_RS04455

35. 2'-Deoxyuridine 5'-triphosphate:oxydized-thioredoxin 2'-oxidoreductase (rxn05236_c0), EC 1.17.4.2
   UTP + trdrd => H2O + dUTP + trdox  (cytosol)

36. Orotidine-5'-phosphate:diphosphate phospho-alpha-D-ribosyl-transferase (rxn01362_c0), EC 2.4.2.10
   PRPP + Orotate => PPi + H+ + Orotidylic acid  (cytosol)
   Genes: CPAR_RS10090

37. orotidine-5'-phosphate carboxy-lyase (UMP-forming) (rxn00710_c0), EC 4.1.1.23
   H+ + Orotidylic acid => CO2 + UMP  (cytosol)
   Genes: CPAR_RS00380

38. (S)-Dihydroorotate amidohydrolase (rxn01465_c0), EC 3.5.2.3
   H2O + S-Dihydroorotate <=> H+ + N-Carbamoyl-L-aspartate  (cytosol)
   Genes: CPAR_RS04975

39. GTP:cytidine 5'-phosphotransferase (rxn00369_c0), EC 2.7.1.-, 2.7.1.48
   GTP + Cytidine <=> GDP + CMP + H+  (cytosol)
   Genes: CPAR_RS00200 and CPAR_RS07900

40. 5-Methylcytosine aminohydrolase (rxn01025_c0), EC 3.5.4.1
   H2O + H+ + 5-Methylcytosine => NH3 + Thymine  (cytosol)
   Genes: CPAR_RS03095

41. hydrogen-carbonate:L-glutamine amido-ligase (ADP-forming, carbamate-phosphorylating) (rxn00414_c0), EC 6.3.5.5
   H2O + 2 ATP + L-Glutamine + H2CO3 => 2 ADP + Phosphate + L-Glutamate + 2 H+ + Carbamoylphosphate  (cytosol)
   Genes: CPAR_RS10020 and CPAR_RS02650

42. Carbamoyl-phosphate:L-aspartate carbamoyltransferase (rxn01018_c0), EC 2.1.3.2
   L-Aspartate + Carbamoylphosphate => Phosphate + H+ + N-Carbamoyl-L-aspartate  (cytosol)
   Genes: CPAR_RS08315

43. ATP:cytidine 5'-phosphotransferase (rxn00365_c0), EC 2.7.1.-, 2.7.1.213, 2.7.1.48
   ATP + Cytidine <=> ADP + CMP + H+  (cytosol)
   Genes: CPAR_RS00200 and CPAR_RS07900

44. ATP:UDP phosphotransferase (rxn00117_c0), EC 2.7.4.6
   ATP + UDP <=> ADP + UTP  (cytosol)
   Genes: CPAR_RS01240

45. UTP:L-glutamine amido-ligase (ADP-forming) (rxn00412_c0), EC 6.3.4.2
   H2O + ATP + L-Glutamine + UTP => ADP + Phosphate + L-Glutamate + CTP + 2 H+  (cytosol)
   Genes: CPAR_RS00500

46. UTP:cytidine 5'-phosphotransferase (rxn00368_c0), EC 2.7.1.48
   UTP + Cytidine <=> UDP + CMP + H+  (cytosol)
   Genes: CPAR_RS00200 and CPAR_RS07900

Genes: CPAR_RS08850, CPAR_RS01240, CPAR_RS00200, CPAR_RS07900, CPAR_RS00380, CPAR_RS03095, CPAR_RS10090, CPAR_RS04975, CPAR_RS09075, CPAR_RS06245, CPAR_RS02430, CPAR_RS03705, CPAR_RS00500, CPAR_RS08315, CPAR_RS10020, CPAR_RS02650, CPAR_RS04460, CPAR_RS02070, CPAR_RS08385, CPAR_RS03830, CPAR_RS06745, CPAR_RS08130, CPAR_RS04455, CPAR_RS01520